Nitrotoluene degradation - Escherichia coli O78:H11:K80 H10407 (ETEC)
KEGG pathway elh00633
Organism: Escherichia coli O78:H11:K80 H10407 (ETEC) (Prokaryotes > Bacteria > Enterobacteria > Escherichia)
Projected from a reference pathway through KEGG orthologs, so not all of it need apply to this organism.
Class: Metabolism > Xenobiotics biodegradation and metabolism

Reactions:
Trinitrotoluene => 4-Hydroxylamino-2,6-dinitrotoluene. Trinitrotoluene + 2 NADPH + 2 H+ <=> 4-Hydroxylamino-2,6-dinitrotoluene + 2 NADP+ + H2O (R08014, EC 1.-.-.-). Catalysed by nitroreductase: ETEC_0918; nitroreductase / dihydropteridine reductase: ETEC_0606; N-ethylmaleimide reductase: ETEC_1685.
2,4-Diamino-6-nitrotoluene <=> 2,4-Diamino-6-hydroxylaminotoluene (R08034, EC 1.12.99.6). Catalysed by hydrogenase large subunit: ETEC_1042, ETEC_3268; hydrogenase small subunit: ETEC_1041, ETEC_3271.
Trinitrotoluene => 4-Hydroxylamino-2,6-dinitrotoluene. Trinitrotoluene + 2 NADH + 2 H+ <=> 4-Hydroxylamino-2,6-dinitrotoluene + 2 NAD+ + H2O (R08017, EC 1.-.-.-). Catalysed by nitroreductase: ETEC_0918; nitroreductase / dihydropteridine reductase: ETEC_0606; N-ethylmaleimide reductase: ETEC_1685.
Trinitrotoluene => 2-Hydroxylamino-4,6-dinitrotoluene. Trinitrotoluene + 2 NADH + 2 H+ <=> 2-Hydroxylamino-4,6-dinitrotoluene + 2 NAD+ + H2O (R08042, EC 1.-.-.-). Catalysed by nitroreductase: ETEC_0918; nitroreductase / dihydropteridine reductase: ETEC_0606; N-ethylmaleimide reductase: ETEC_1685.
